Pathway: Carbon fixation in photosynthetic organisms - Streptomyces sp. CA-256286
KEGG pathway stcz00710
Organism: Streptomyces sp. CA-256286 (Prokaryotes > Bacteria > Actinomycetota > Streptomyces)
The steps and any description are KEGG's general ones. This genome's genes are matched to them by orthology.
Only part of this genome's gene assignments is listed here.
Class: Metabolism > Energy metabolism

Reactions:
* 3-Phospho-D-glycerate => 3-Phospho-D-glyceroyl phosphate. ATP + 3-Phospho-D-glycerate <=> ADP + 3-Phospho-D-glyceroyl phosphate (R01512, EC 2.7.2.3). Catalysed by phosphoglycerate kinase: pgk (JHY03_14060).
* D-Fructose 1,6-bisphosphate => D-Fructose 6-phosphate. D-Fructose 1,6-bisphosphate + H2O <=> D-Fructose 6-phosphate + Orthophosphate (R00762, EC 3.1.3.11). Catalysed by fructose-1,6-bisphosphatase II: glpX (JHY03_46660).
* D-Erythrose 4-phosphate + D-Fructose 6-phosphate => Sedoheptulose 7-phosphate + D-Glyceraldehyde 3-phosphate. Sedoheptulose 7-phosphate + D-Glyceraldehyde 3-phosphate <=> D-Erythrose 4-phosphate + D-Fructose 6-phosphate (R08575, EC 2.2.1.2). Catalysed by transaldolase: tal (JHY03_13940).
* D-Ribose 5-phosphate <=> D-Ribulose 5-phosphate (R01056, EC 5.3.1.6). Catalysed by ribose 5-phosphate isomerase B: JHY03_21580.
* Pyruvate => Phosphoenolpyruvate. ATP + Pyruvate + Orthophosphate <=> AMP + Phosphoenolpyruvate + Diphosphate (R00206, EC 2.7.9.1). Catalysed by pyruvate, orthophosphate dikinase: JHY03_19830.
